pso_input (HerbertYao/algal-pcFBA): Reactions with no subsystem (part 6 of 32)
Organism: Chlamydomonas reinhardtii
10918 reactions and 379 genes.

reaction | equation | compartment | EC | gene rule | PMID
enzymeForm_NanoG0729_chl_cplx_x(144) | 1.48657 cplx_x(144) → enzyme_NanoG0729_chl | several | - | - | -
enzymeForm_NanoG0729_chl_rev_cplx_x(144) | 1.48657 cplx_x(144) → enzyme_NanoG0729_chl_rev | several | - | - | -
enzymeForm_NanoG0731_chl_cplx_x(144) | 1.48657 cplx_x(144) → enzyme_NanoG0731_chl | several | - | - | -
enzymeForm_NanoG0731_chl_rev_cplx_x(144) | 1.48657 cplx_x(144) → enzyme_NanoG0731_chl_rev | several | - | - | -
enzymeForm_NanoG0733_chl_cplx_x(144) | 1.48657 cplx_x(144) → enzyme_NanoG0733_chl | several | - | - | -
enzymeForm_NanoG0733_chl_rev_cplx_x(144) | 1.48657 cplx_x(144) → enzyme_NanoG0733_chl_rev | several | - | - | -
enzymeForm_NanoG0735_chl_cplx_x(144) | 1.48657 cplx_x(144) → enzyme_NanoG0735_chl | several | - | - | -
enzymeForm_NanoG0735_chl_rev_cplx_x(144) | 1.48657 cplx_x(144) → enzyme_NanoG0735_chl_rev | several | - | - | -
enzymeForm_NanoG0736_chl_cplx_x(144) | 1.48657 cplx_x(144) → enzyme_NanoG0736_chl | several | - | - | -
enzymeForm_NanoG0736_chl_rev_cplx_x(144) | 1.48657 cplx_x(144) → enzyme_NanoG0736_chl_rev | several | - | - | -
enzymeForm_NanoG0738_chl_cplx_x(144) | 1.48657 cplx_x(144) → enzyme_NanoG0738_chl | several | - | - | -
enzymeForm_NanoG0738_chl_rev_cplx_x(144) | 1.48657 cplx_x(144) → enzyme_NanoG0738_chl_rev | several | - | - | -
enzymeForm_NanoG0740_chl_cplx_x(144) | 1.48657 cplx_x(144) → enzyme_NanoG0740_chl | several | - | - | -
enzymeForm_NanoG0740_chl_rev_cplx_x(144) | 1.48657 cplx_x(144) → enzyme_NanoG0740_chl_rev | several | - | - | -
enzymeForm_NanoG0747_chl_cplx_x(144) | 1.48657 cplx_x(144) → enzyme_NanoG0747_chl | several | - | - | -
enzymeForm_NanoG0747_chl_rev_cplx_x(144) | 1.48657 cplx_x(144) → enzyme_NanoG0747_chl_rev | several | - | - | -
enzymeForm_NanoG0748_chl_cplx_x(144) | 1.48657 cplx_x(144) → enzyme_NanoG0748_chl | several | - | - | -
enzymeForm_NanoG0748_chl_rev_cplx_x(144) | 1.48657 cplx_x(144) → enzyme_NanoG0748_chl_rev | several | - | - | -
enzymeForm_NanoG0749_chl_cplx_x(144) | 1.48657 cplx_x(144) → enzyme_NanoG0749_chl | several | - | - | -
enzymeForm_NanoG0749_chl_rev_cplx_x(144) | 1.48657 cplx_x(144) → enzyme_NanoG0749_chl_rev | several | - | - | -
enzymeForm_NanoG0750_chl_cplx_x(144) | 1.48657 cplx_x(144) → enzyme_NanoG0750_chl | several | - | - | -
enzymeForm_NanoG0750_chl_rev_cplx_x(144) | 1.48657 cplx_x(144) → enzyme_NanoG0750_chl_rev | several | - | - | -
cplxForm_x(145) | protein_Cre17.g733650.t1.1 → cplx_x(145) | several | - | - | -
enzymeForm_AOXSr2_cplx_x(145) | 1.37431 cplx_x(145) → enzyme_AOXSr2 | several | - | - | -
enzymeForm_AOXSr2_rev_cplx_x(145) | 1.37431 cplx_x(145) → enzyme_AOXSr2_rev | several | - | - | -
cplxForm_x(146) | protein_Cre06.g261150.t1.2 → cplx_x(146) | several | - | - | -
enzymeForm_BTS5_cplx_x(146) | 1.30614 cplx_x(146) → enzyme_BTS5 | several | - | - | -
enzymeForm_BTS5_rev_cplx_x(146) | 1.30614 cplx_x(146) → enzyme_BTS5_rev | several | - | - | -
cplxForm_x(148) | protein_Cre12.g508852.t1.1 → cplx_x(148) | several | - | - | -
enzymeForm_BTNLm_cplx_x(148) | 1.22345 cplx_x(148) → enzyme_BTNLm | several | - | - | -
enzymeForm_BTNLm_rev_cplx_x(148) | 1.22345 cplx_x(148) → enzyme_BTNLm_rev | several | - | - | -
enzymeForm_BTNLm2_cplx_x(148) | 1.22345 cplx_x(148) → enzyme_BTNLm2 | several | - | - | -
enzymeForm_BTNLm2_rev_cplx_x(148) | 1.22345 cplx_x(148) → enzyme_BTNLm2_rev | several | - | - | -
cplxForm_x(147) | protein_Cre09.g406000.t1.1 → cplx_x(147) | several | - | - | -
enzymeForm_BTNLm_cplx_x(147) | 1.47619 cplx_x(147) → enzyme_BTNLm | several | - | - | -
enzymeForm_BTNLm_rev_cplx_x(147) | 1.47619 cplx_x(147) → enzyme_BTNLm_rev | several | - | - | -
enzymeForm_BTNLm2_cplx_x(147) | 1.47619 cplx_x(147) → enzyme_BTNLm2 | several | - | - | -
enzymeForm_BTNLm2_rev_cplx_x(147) | 1.47619 cplx_x(147) → enzyme_BTNLm2_rev | several | - | - | -
cplxForm_x(149) | protein_Cre06.g296400.t1.2 → cplx_x(149) | several | - | - | -
enzymeForm_BCOR_cplx_x(149) | 1.33319 cplx_x(149) → enzyme_BCOR | several | - | - | -
enzymeForm_BCOR_rev_cplx_x(149) | 1.33319 cplx_x(149) → enzyme_BCOR_rev | several | - | - | -
enzymeForm_IVCDH_cplx_x(149) | 1.33319 cplx_x(149) → enzyme_IVCDH | several | - | - | -
enzymeForm_IVCDH_rev_cplx_x(149) | 1.33319 cplx_x(149) → enzyme_IVCDH_rev | several | - | - | -
enzymeForm_MCDH_cplx_x(149) | 1.33319 cplx_x(149) → enzyme_MCDH | several | - | - | -
enzymeForm_MCDH_rev_cplx_x(149) | 1.33319 cplx_x(149) → enzyme_MCDH_rev | several | - | - | -
enzymeForm_MCDH_2mb2coa_cplx_x(149) | 1.33319 cplx_x(149) → enzyme_MCDH_2mb2coa | several | - | - | -
enzymeForm_MCDH_2mb2coa_rev_cplx_x(149) | 1.33319 cplx_x(149) → enzyme_MCDH_2mb2coa_rev | several | - | - | -
cplxForm_x(151) | protein_Cre16.g695050.t1.2 → cplx_x(151) | several | - | - | -
enzymeForm_HBCHL_cplx_x(151) | 0.900768 cplx_x(151) → enzyme_HBCHL | several | - | - | -
enzymeForm_HBCHL_rev_cplx_x(151) | 0.900768 cplx_x(151) → enzyme_HBCHL_rev | several | - | - | -
enzymeForm_HBCHLm_cplx_x(151) | 0.900768 cplx_x(151) → enzyme_HBCHLm | several | - | - | -
enzymeForm_HBCHLm_rev_cplx_x(151) | 0.900768 cplx_x(151) → enzyme_HBCHLm_rev | several | - | - | -
enzymeForm_HBCO_cplx_x(151) | 0.900768 cplx_x(151) → enzyme_HBCO | several | - | - | -
enzymeForm_HBCO_rev_cplx_x(151) | 0.900768 cplx_x(151) → enzyme_HBCO_rev | several | - | - | -
enzymeForm_HBCOm_cplx_x(151) | 0.900768 cplx_x(151) → enzyme_HBCOm | several | - | - | -
enzymeForm_HBCOm_rev_cplx_x(151) | 0.900768 cplx_x(151) → enzyme_HBCOm_rev | several | - | - | -
enzymeForm_HACD2m_cplx_x(151) | 0.900768 cplx_x(151) → enzyme_HACD2m | several | - | - | -
enzymeForm_HACD2m_rev_cplx_x(151) | 0.900768 cplx_x(151) → enzyme_HACD2m_rev | several | - | - | -
enzymeForm_HACD3m_cplx_x(151) | 0.900768 cplx_x(151) → enzyme_HACD3m | several | - | - | -
enzymeForm_HACD3m_rev_cplx_x(151) | 0.900768 cplx_x(151) → enzyme_HACD3m_rev | several | - | - | -
enzymeForm_HACD4m_cplx_x(151) | 0.900768 cplx_x(151) → enzyme_HACD4m | several | - | - | -
enzymeForm_HACD4m_rev_cplx_x(151) | 0.900768 cplx_x(151) → enzyme_HACD4m_rev | several | - | - | -
enzymeForm_HACD5m_cplx_x(151) | 0.900768 cplx_x(151) → enzyme_HACD5m | several | - | - | -
enzymeForm_HACD5m_rev_cplx_x(151) | 0.900768 cplx_x(151) → enzyme_HACD5m_rev | several | - | - | -
enzymeForm_HACD6m_cplx_x(151) | 0.900768 cplx_x(151) → enzyme_HACD6m | several | - | - | -
enzymeForm_HACD6m_rev_cplx_x(151) | 0.900768 cplx_x(151) → enzyme_HACD6m_rev | several | - | - | -
enzymeForm_HACD7m_cplx_x(151) | 0.900768 cplx_x(151) → enzyme_HACD7m | several | - | - | -
enzymeForm_HACD7m_rev_cplx_x(151) | 0.900768 cplx_x(151) → enzyme_HACD7m_rev | several | - | - | -
enzymeForm_HACD1_cplx_x(151) | 0.900768 cplx_x(151) → enzyme_HACD1 | several | - | - | -
enzymeForm_HACD1_rev_cplx_x(151) | 0.900768 cplx_x(151) → enzyme_HACD1_rev | several | - | - | -
enzymeForm_HACD2_cplx_x(151) | 0.900768 cplx_x(151) → enzyme_HACD2 | several | - | - | -
enzymeForm_HACD2_rev_cplx_x(151) | 0.900768 cplx_x(151) → enzyme_HACD2_rev | several | - | - | -
enzymeForm_HACD3_cplx_x(151) | 0.900768 cplx_x(151) → enzyme_HACD3 | several | - | - | -
enzymeForm_HACD3_rev_cplx_x(151) | 0.900768 cplx_x(151) → enzyme_HACD3_rev | several | - | - | -
enzymeForm_HACD4_cplx_x(151) | 0.900768 cplx_x(151) → enzyme_HACD4 | several | - | - | -
enzymeForm_HACD4_rev_cplx_x(151) | 0.900768 cplx_x(151) → enzyme_HACD4_rev | several | - | - | -
enzymeForm_HACD5_cplx_x(151) | 0.900768 cplx_x(151) → enzyme_HACD5 | several | - | - | -
enzymeForm_HACD5_rev_cplx_x(151) | 0.900768 cplx_x(151) → enzyme_HACD5_rev | several | - | - | -
enzymeForm_HACD6_cplx_x(151) | 0.900768 cplx_x(151) → enzyme_HACD6 | several | - | - | -
enzymeForm_HACD6_rev_cplx_x(151) | 0.900768 cplx_x(151) → enzyme_HACD6_rev | several | - | - | -
enzymeForm_HACD7_cplx_x(151) | 0.900768 cplx_x(151) → enzyme_HACD7 | several | - | - | -
enzymeForm_HACD7_rev_cplx_x(151) | 0.900768 cplx_x(151) → enzyme_HACD7_rev | several | - | - | -
enzymeForm_HPHL_cplx_x(151) | 0.900768 cplx_x(151) → enzyme_HPHL | several | - | - | -
enzymeForm_HPHL_rev_cplx_x(151) | 0.900768 cplx_x(151) → enzyme_HPHL_rev | several | - | - | -
enzymeForm_HPHLm_cplx_x(151) | 0.900768 cplx_x(151) → enzyme_HPHLm | several | - | - | -
enzymeForm_HPHLm_rev_cplx_x(151) | 0.900768 cplx_x(151) → enzyme_HPHLm_rev | several | - | - | -
enzymeForm_HMNO_cplx_x(151) | 0.900768 cplx_x(151) → enzyme_HMNO | several | - | - | -
enzymeForm_HMNO_rev_cplx_x(151) | 0.900768 cplx_x(151) → enzyme_HMNO_rev | several | - | - | -
enzymeForm_HMNOS_cplx_x(151) | 0.900768 cplx_x(151) → enzyme_HMNOS | several | - | - | -
enzymeForm_HMNOS_rev_cplx_x(151) | 0.900768 cplx_x(151) → enzyme_HMNOS_rev | several | - | - | -
enzymeForm_NanoG0823_chl_cplx_x(151) | 0.900768 cplx_x(151) → enzyme_NanoG0823_chl | several | - | - | -
enzymeForm_NanoG0823_chl_rev_cplx_x(151) | 0.900768 cplx_x(151) → enzyme_NanoG0823_chl_rev | several | - | - | -
enzymeForm_NanoG0842_chl_cplx_x(151) | 0.900768 cplx_x(151) → enzyme_NanoG0842_chl | several | - | - | -
enzymeForm_NanoG0842_chl_rev_cplx_x(151) | 0.900768 cplx_x(151) → enzyme_NanoG0842_chl_rev | several | - | - | -
enzymeForm_NanoG0845_chl_cplx_x(151) | 0.900768 cplx_x(151) → enzyme_NanoG0845_chl | several | - | - | -
enzymeForm_NanoG0845_chl_rev_cplx_x(151) | 0.900768 cplx_x(151) → enzyme_NanoG0845_chl_rev | several | - | - | -
enzymeForm_NanoG0856_chl_cplx_x(151) | 0.900768 cplx_x(151) → enzyme_NanoG0856_chl | several | - | - | -
enzymeForm_NanoG0856_chl_rev_cplx_x(151) | 0.900768 cplx_x(151) → enzyme_NanoG0856_chl_rev | several | - | - | -
cplxForm_x(150) | protein_Cre02.g091850.t1.2 → cplx_x(150) | several | - | - | -
enzymeForm_HBCHL_cplx_x(150) | 1.53239 cplx_x(150) → enzyme_HBCHL | several | - | - | -
enzymeForm_HBCHL_rev_cplx_x(150) | 1.53239 cplx_x(150) → enzyme_HBCHL_rev | several | - | - | -
enzymeForm_HBCHLR_cplx_x(150) | 1.53239 cplx_x(150) → enzyme_HBCHLR | several | - | - | -
enzymeForm_HBCHLR_rev_cplx_x(150) | 1.53239 cplx_x(150) → enzyme_HBCHLR_rev | several | - | - | -
enzymeForm_HPHL_cplx_x(150) | 1.53239 cplx_x(150) → enzyme_HPHL | several | - | - | -
enzymeForm_HPHL_rev_cplx_x(150) | 1.53239 cplx_x(150) → enzyme_HPHL_rev | several | - | - | -
enzymeForm_MGC_cplx_x(150) | 1.53239 cplx_x(150) → enzyme_MGC | several | - | - | -
enzymeForm_MGC_rev_cplx_x(150) | 1.53239 cplx_x(150) → enzyme_MGC_rev | several | - | - | -
cplxForm_x(153) | protein_Cre10.g463150.t1.1 → cplx_x(153) | several | - | - | -
enzymeForm_HBCHLm_cplx_x(153) | 1.54046 cplx_x(153) → enzyme_HBCHLm | several | - | - | -
enzymeForm_HBCHLm_rev_cplx_x(153) | 1.54046 cplx_x(153) → enzyme_HBCHLm_rev | several | - | - | -
enzymeForm_ECOAH2m_cplx_x(153) | 1.54046 cplx_x(153) → enzyme_ECOAH2m | several | - | - | -
enzymeForm_ECOAH2m_rev_cplx_x(153) | 1.54046 cplx_x(153) → enzyme_ECOAH2m_rev | several | - | - | -
enzymeForm_ECOAH3m_cplx_x(153) | 1.54046 cplx_x(153) → enzyme_ECOAH3m | several | - | - | -
enzymeForm_ECOAH3m_rev_cplx_x(153) | 1.54046 cplx_x(153) → enzyme_ECOAH3m_rev | several | - | - | -
enzymeForm_ECOAH4m_cplx_x(153) | 1.54046 cplx_x(153) → enzyme_ECOAH4m | several | - | - | -
enzymeForm_ECOAH4m_rev_cplx_x(153) | 1.54046 cplx_x(153) → enzyme_ECOAH4m_rev | several | - | - | -
enzymeForm_ECOAH5m_cplx_x(153) | 1.54046 cplx_x(153) → enzyme_ECOAH5m | several | - | - | -
enzymeForm_ECOAH5m_rev_cplx_x(153) | 1.54046 cplx_x(153) → enzyme_ECOAH5m_rev | several | - | - | -
enzymeForm_ECOAH6m_cplx_x(153) | 1.54046 cplx_x(153) → enzyme_ECOAH6m | several | - | - | -
enzymeForm_ECOAH6m_rev_cplx_x(153) | 1.54046 cplx_x(153) → enzyme_ECOAH6m_rev | several | - | - | -
enzymeForm_ECOAH7m_cplx_x(153) | 1.54046 cplx_x(153) → enzyme_ECOAH7m | several | - | - | -
enzymeForm_ECOAH7m_rev_cplx_x(153) | 1.54046 cplx_x(153) → enzyme_ECOAH7m_rev | several | - | - | -
enzymeForm_HPHLm_cplx_x(153) | 1.54046 cplx_x(153) → enzyme_HPHLm | several | - | - | -
enzymeForm_HPHLm_rev_cplx_x(153) | 1.54046 cplx_x(153) → enzyme_HPHLm_rev | several | - | - | -
enzymeForm_ECH_3hivcoa_cplx_x(153) | 1.54046 cplx_x(153) → enzyme_ECH_3hivcoa | several | - | - | -
enzymeForm_ECH_3hivcoa_rev_cplx_x(153) | 1.54046 cplx_x(153) → enzyme_ECH_3hivcoa_rev | several | - | - | -
enzymeForm_ECH_3hibutcoa_cplx_x(153) | 1.54046 cplx_x(153) → enzyme_ECH_3hibutcoa | several | - | - | -
enzymeForm_ECH_3hibutcoa_rev_cplx_x(153) | 1.54046 cplx_x(153) → enzyme_ECH_3hibutcoa_rev | several | - | - | -
enzymeForm_ECH_3hmbcoa_cplx_x(153) | 1.54046 cplx_x(153) → enzyme_ECH_3hmbcoa | several | - | - | -
enzymeForm_ECH_3hmbcoa_rev_cplx_x(153) | 1.54046 cplx_x(153) → enzyme_ECH_3hmbcoa_rev | several | - | - | -
cplxForm_x(152) | protein_Cre03.g190850.t1.2 → cplx_x(152) | several | - | - | -
enzymeForm_HBCHLm_cplx_x(152) | 1.81761 cplx_x(152) → enzyme_HBCHLm | several | - | - | -
enzymeForm_HBCHLm_rev_cplx_x(152) | 1.81761 cplx_x(152) → enzyme_HBCHLm_rev | several | - | - | -
enzymeForm_HBCOm_cplx_x(152) | 1.81761 cplx_x(152) → enzyme_HBCOm | several | - | - | -
enzymeForm_HBCOm_rev_cplx_x(152) | 1.81761 cplx_x(152) → enzyme_HBCOm_rev | several | - | - | -
enzymeForm_HPHLm_cplx_x(152) | 1.81761 cplx_x(152) → enzyme_HPHLm | several | - | - | -
enzymeForm_HPHLm_rev_cplx_x(152) | 1.81761 cplx_x(152) → enzyme_HPHLm_rev | several | - | - | -
cplxForm_x(154) | protein_Cre12.g534350.t1.2 → cplx_x(154) | several | - | - | -
enzymeForm_HBCO_nadp_cplx_x(154) | 1.62696 cplx_x(154) → enzyme_HBCO_nadp | several | - | - | -
enzymeForm_HBCO_nadp_rev_cplx_x(154) | 1.62696 cplx_x(154) → enzyme_HBCO_nadp_rev | several | - | - | -
enzymeForm_HBCO_nadp_m_cplx_x(154) | 1.62696 cplx_x(154) → enzyme_HBCO_nadp [mitochondria] | several | - | - | -
enzymeForm_HBCO_nadp_m_rev_cplx_x(154) | 1.62696 cplx_x(154) → enzyme_HBCO_nadp_m_rev | several | - | - | -
enzymeForm_NanoG0526_chl_cplx_x(154) | 1.62696 cplx_x(154) → enzyme_NanoG0526_chl | several | - | - | -
enzymeForm_NanoG0526_chl_rev_cplx_x(154) | 1.62696 cplx_x(154) → enzyme_NanoG0526_chl_rev | several | - | - | -
cplxForm_x(155) | protein_Cre07.g352450.t1.2 → cplx_x(155) | several | - | - | -
enzymeForm_HBNOm_cplx_x(155) | 1.61583 cplx_x(155) → enzyme_HBNOm | several | - | - | -
enzymeForm_HBNOm_rev_cplx_x(155) | 1.61583 cplx_x(155) → enzyme_HBNOm_rev | several | - | - | -
enzymeForm_HBNOx_cplx_x(155) | 1.61583 cplx_x(155) → enzyme_HBNOx | several | - | - | -
enzymeForm_HBNOx_rev_cplx_x(155) | 1.61583 cplx_x(155) → enzyme_HBNOx_rev | several | - | - | -
cplxForm_x(156)x(157) | protein_Cre01.g055453.t1.1 + protein_Cre09.g386758.t1.1 → cplx_x(156)x(157) | several | - | - | -
enzymeForm_APLm_cplx_x(156)x(157) | 0.616272 cplx_x(156)x(157) → enzyme_APLm | several | - | - | -
enzymeForm_APLm_rev_cplx_x(156)x(157) | 0.616272 cplx_x(156)x(157) → enzyme_APLm_rev | several | - | - | -
enzymeForm_PDHam1mi_cplx_x(156)x(157) | 0.616272 cplx_x(156)x(157) → enzyme_PDHam1mi | several | - | - | -
enzymeForm_PDHam1mi_rev_cplx_x(156)x(157) | 0.616272 cplx_x(156)x(157) → enzyme_PDHam1mi_rev | several | - | - | -
enzymeForm_PDHam2mi_cplx_x(156)x(157) | 0.616272 cplx_x(156)x(157) → enzyme_PDHam2mi | several | - | - | -
enzymeForm_PDHam2mi_rev_cplx_x(156)x(157) | 0.616272 cplx_x(156)x(157) → enzyme_PDHam2mi_rev | several | - | - | -
enzymeForm_PPATDm_cplx_x(156)x(157) | 0.616272 cplx_x(156)x(157) → enzyme_PPATDm | several | - | - | -
enzymeForm_PPATDm_rev_cplx_x(156)x(157) | 0.616272 cplx_x(156)x(157) → enzyme_PPATDm_rev | several | - | - | -
cplxForm_x(158) | protein_Cre17.g746997.t1.1 → cplx_x(158) | several | - | - | -
enzymeForm_BNOR_cplx_x(158) | 0.724999 cplx_x(158) → enzyme_BNOR | several | - | - | -
enzymeForm_BNOR_rev_cplx_x(158) | 0.724999 cplx_x(158) → enzyme_BNOR_rev | several | - | - | -
enzymeForm_ACALD_cplx_x(158) | 0.724999 cplx_x(158) → enzyme_ACALD | several | - | - | -
enzymeForm_ACALD_rev_cplx_x(158) | 0.724999 cplx_x(158) → enzyme_ACALD_rev | several | - | - | -
enzymeForm_ACDHi_cplx_x(158) | 0.724999 cplx_x(158) → enzyme_ACDHi | several | - | - | -
enzymeForm_ACDHi_rev_cplx_x(158) | 0.724999 cplx_x(158) → enzyme_ACDHi_rev | several | - | - | -
enzymeForm_ACDHmi_cplx_x(158) | 0.724999 cplx_x(158) → enzyme_ACDHmi | several | - | - | -
enzymeForm_ACDHmi_rev_cplx_x(158) | 0.724999 cplx_x(158) → enzyme_ACDHmi_rev | several | - | - | -
enzymeForm_ALCDHi_cplx_x(158) | 0.724999 cplx_x(158) → enzyme_ALCDHi | several | - | - | -
enzymeForm_ALCDHi_rev_cplx_x(158) | 0.724999 cplx_x(158) → enzyme_ALCDHi_rev | several | - | - | -
enzymeForm_ALCDHmi_cplx_x(158) | 0.724999 cplx_x(158) → enzyme_ALCDHmi | several | - | - | -
enzymeForm_ALCDHmi_rev_cplx_x(158) | 0.724999 cplx_x(158) → enzyme_ALCDHmi_rev | several | - | - | -
cplxForm_x(159) | protein_Cre09.g398252.t1.1 → cplx_x(159) | several | - | - | -
enzymeForm_BTS_cplx_x(159) | 1.59724 cplx_x(159) → enzyme_BTS | several | - | - | -
enzymeForm_BTS_rev_cplx_x(159) | 1.59724 cplx_x(159) → enzyme_BTS_rev | several | - | - | -
enzymeForm_BTS_nadph_cplx_x(159) | 1.59724 cplx_x(159) → enzyme_BTS_nadph | several | - | - | -
enzymeForm_BTS_nadph_rev_cplx_x(159) | 1.59724 cplx_x(159) → enzyme_BTS_nadph_rev | several | - | - | -
enzymeForm_NanoG1313_chl_cplx_x(159) | 1.59724 cplx_x(159) → enzyme_NanoG1313_chl | several | - | - | -
enzymeForm_NanoG1313_chl_rev_cplx_x(159) | 1.59724 cplx_x(159) → enzyme_NanoG1313_chl_rev | several | - | - | -
cplxForm_x(160) | protein_Cre08.g381702.t1.1 → cplx_x(160) | several | - | - | -
enzymeForm_SSNOm_cplx_x(160) | 0.972473 cplx_x(160) → enzyme_SSNOm | several | - | - | -
enzymeForm_SSNOm_rev_cplx_x(160) | 0.972473 cplx_x(160) → enzyme_SSNOm_rev | several | - | - | -
enzymeForm_NanoG0020_chl_cplx_x(160) | 0.972473 cplx_x(160) → enzyme_NanoG0020_chl | several | - | - | -
NanoG0020_chl | H2O [H] + succsa [H] + NAD+ [H] + 4.2735 enzyme_NanoG0020_chl → 2 H+ [H] + NADH [H] + succ [H] + 4.2735 enzyme_NanoG0020_chl_rev | several | - | Cre08.g381702.t1.1 | -
enzymeForm_NanoG0020_chl_rev_cplx_x(160) | 0.972473 cplx_x(160) → enzyme_NanoG0020_chl_rev | several | - | - | -
enzymeForm_NanoG0021_chl_cplx_x(160) | 0.972473 cplx_x(160) → enzyme_NanoG0021_chl | several | - | - | -
NanoG0021_chl | H2O [H] + NADP+ [H] + succsa [H] + 4.2735 enzyme_NanoG0021_chl → 2 H+ [H] + NADPH [H] + succ [H] + 4.2735 enzyme_NanoG0021_chl_rev | several | - | Cre08.g381702.t1.1 | -
enzymeForm_NanoG0021_chl_rev_cplx_x(160) | 0.972473 cplx_x(160) → enzyme_NanoG0021_chl_rev | several | - | - | -
enzymeForm_NanoG0064_chl_cplx_x(160) | 0.972473 cplx_x(160) → enzyme_NanoG0064_chl | several | - | - | -
NanoG0064_chl | H2O [H] + NAD+ [H] + sglu5s [H] + 4.2735 enzyme_NanoG0064_chl → 2 H+ [H] + NADH [H] + sucglu [H] + 4.2735 enzyme_NanoG0064_chl_rev | several | - | Cre08.g381702.t1.1 | -
enzymeForm_NanoG0064_chl_rev_cplx_x(160) | 0.972473 cplx_x(160) → enzyme_NanoG0064_chl_rev | several | - | - | -
enzymeForm_NanoG0188_chl_cplx_x(160) | 0.972473 cplx_x(160) → enzyme_NanoG0188_chl | several | - | - | -
enzymeForm_NanoG0188_chl_rev_cplx_x(160) | 0.972473 cplx_x(160) → enzyme_NanoG0188_chl_rev | several | - | - | -
cplxForm_x(163) | protein_Cre03.g185350.t1.1 → cplx_x(163) | several | - | - | -
enzymeForm_CALLOSES_cplx_x(163) | 0.309455 cplx_x(163) → enzyme_CALLOSES | several | - | - | -
enzymeForm_CALLOSES_rev_cplx_x(163) | 0.309455 cplx_x(163) → enzyme_CALLOSES_rev | several | - | - | -
cplxForm_x(162) | protein_Cre03.g185000.t1.1 → cplx_x(162) | several | - | - | -
enzymeForm_CALLOSES_cplx_x(162) | 0.319263 cplx_x(162) → enzyme_CALLOSES | several | - | - | -
enzymeForm_CALLOSES_rev_cplx_x(162) | 0.319263 cplx_x(162) → enzyme_CALLOSES_rev | several | - | - | -
cplxForm_x(165) | protein_Cre04.g214650.t1.1 → cplx_x(165) | several | - | - | -
enzymeForm_CALLOSES_cplx_x(165) | 0.303669 cplx_x(165) → enzyme_CALLOSES | several | - | - | -
enzymeForm_CALLOSES_rev_cplx_x(165) | 0.303669 cplx_x(165) → enzyme_CALLOSES_rev | several | - | - | -
cplxForm_x(161) | protein_Cre03.g183700.t1.1 → cplx_x(161) | several | - | - | -
enzymeForm_CALLOSES_cplx_x(161) | 0.27795 cplx_x(161) → enzyme_CALLOSES | several | - | - | -
enzymeForm_CALLOSES_rev_cplx_x(161) | 0.27795 cplx_x(161) → enzyme_CALLOSES_rev | several | - | - | -
cplxForm_x(166) | protein_Cre06.g302050.t1.2 → cplx_x(166) | several | - | - | -
enzymeForm_CALLOSES_cplx_x(166) | 0.299635 cplx_x(166) → enzyme_CALLOSES | several | - | - | -
enzymeForm_CALLOSES_rev_cplx_x(166) | 0.299635 cplx_x(166) → enzyme_CALLOSES_rev | several | - | - | -
cplxForm_x(167) | protein_Cre13.g574900.t1.2 → cplx_x(167) | several | - | - | -
enzymeForm_CALLOSES_cplx_x(167) | 0.264931 cplx_x(167) → enzyme_CALLOSES | several | - | - | -
enzymeForm_CALLOSES_rev_cplx_x(167) | 0.264931 cplx_x(167) → enzyme_CALLOSES_rev | several | - | - | -
enzymeForm_CALLOSESf_cplx_x(167) | 0.264931 cplx_x(167) → enzyme_CALLOSESf | several | - | - | -
enzymeForm_CALLOSESf_rev_cplx_x(167) | 0.264931 cplx_x(167) → enzyme_CALLOSESf_rev | several | - | - | -
cplxForm_x(164) | protein_Cre03.g198200.t1.1 → cplx_x(164) | several | - | - | -
enzymeForm_CALLOSES_cplx_x(164) | 0.273178 cplx_x(164) → enzyme_CALLOSES | several | - | - | -
enzymeForm_CALLOSES_rev_cplx_x(164) | 0.273178 cplx_x(164) → enzyme_CALLOSES_rev | several | - | - | -
cplxForm_x(171) | protein_Cre13.g607350.t1.2 → cplx_x(171) | several | - | - | -
enzymeForm_HCO3E_cplx_x(171) | 1.38849 cplx_x(171) → enzyme_HCO3E | several | - | - | -
enzymeForm_HCO3E_rev_cplx_x(171) | 1.38849 cplx_x(171) → enzyme_HCO3E_rev | several | - | - | -
cplxForm_x(168) | protein_Cre04.g223050.t1.2 → cplx_x(168) | several | - | - | -
enzymeForm_HCO3E_cplx_x(168) | 1.4085 cplx_x(168) → enzyme_HCO3E | several | - | - | -
enzymeForm_HCO3E_rev_cplx_x(168) | 1.4085 cplx_x(168) → enzyme_HCO3E_rev | several | - | - | -
enzymeForm_NanoG1591_chl_cplx_x(168) | 1.4085 cplx_x(168) → enzyme_NanoG1591_chl | several | - | - | -
enzymeForm_NanoG1591_chl_rev_cplx_x(168) | 1.4085 cplx_x(168) → enzyme_NanoG1591_chl_rev | several | - | - | -
cplxForm_x(169) | protein_Cre04.g223100.t1.2 → cplx_x(169) | several | - | - | -
enzymeForm_HCO3E_cplx_x(169) | 1.42229 cplx_x(169) → enzyme_HCO3E | several | - | - | -
enzymeForm_HCO3E_rev_cplx_x(169) | 1.42229 cplx_x(169) → enzyme_HCO3E_rev | several | - | - | -
cplxForm_x(170) | protein_Cre09.g405750.t1.1 → cplx_x(170) | several | - | - | -
enzymeForm_HCO3E_cplx_x(170) | 1.59301 cplx_x(170) → enzyme_HCO3E | several | - | - | -
enzymeForm_HCO3E_rev_cplx_x(170) | 1.59301 cplx_x(170) → enzyme_HCO3E_rev | several | - | - | -
cplxForm_x(174) | protein_Cre09.g415850.t1.2 → cplx_x(174) | several | - | - | -
enzymeForm_HCO3Em_cplx_x(174) | 1.70487 cplx_x(174) → enzyme_HCO3Em | several | - | - | -
enzymeForm_HCO3Em_rev_cplx_x(174) | 1.70487 cplx_x(174) → enzyme_HCO3Em_rev | several | - | - | -
enzymeForm_NanoG1591_chl_cplx_x(174) | 1.70487 cplx_x(174) → enzyme_NanoG1591_chl | several | - | - | -
enzymeForm_NanoG1591_chl_rev_cplx_x(174) | 1.70487 cplx_x(174) → enzyme_NanoG1591_chl_rev | several | - | - | -
cplxForm_x(175) | protein_Cre12.g516450.t1.2 → cplx_x(175) | several | - | - | -
enzymeForm_HCO3Em_cplx_x(175) | 2.13023 cplx_x(175) → enzyme_HCO3Em | several | - | - | -
enzymeForm_HCO3Em_rev_cplx_x(175) | 2.13023 cplx_x(175) → enzyme_HCO3Em_rev | several | - | - | -
cplxForm_x(172) | protein_Cre05.g248400.t1.2 → cplx_x(172) | several | - | - | -
enzymeForm_HCO3Em_cplx_x(172) | 1.93118 cplx_x(172) → enzyme_HCO3Em | several | - | - | -
enzymeForm_HCO3Em_rev_cplx_x(172) | 1.93118 cplx_x(172) → enzyme_HCO3Em_rev | several | - | - | -
cplxForm_x(173) | protein_Cre05.g248450.t1.2 → cplx_x(173) | several | - | - | -
enzymeForm_HCO3Em_cplx_x(173) | 1.93202 cplx_x(173) → enzyme_HCO3Em | several | - | - | -
enzymeForm_HCO3Em_rev_cplx_x(173) | 1.93202 cplx_x(173) → enzyme_HCO3Em_rev | several | - | - | -
cplxForm_x(183) | protein_Cre06.g268750.t1.2 → cplx_x(183) | several | - | - | -
enzymeForm_MDHCm_cplx_x(183) | 0.964367 cplx_x(183) → enzyme_MDHCm | several | - | - | -
enzymeForm_MDHCm_rev_cplx_x(183) | 0.964367 cplx_x(183) → enzyme_MDHCm_rev | several | - | - | -
cplxForm_x(185) | protein_Cre11.g476325.t1.1 → cplx_x(185) | several | - | - | -
enzymeForm_PPC_cplx_x(185) | 0.724499 cplx_x(185) → enzyme_PPC | several | - | - | -
enzymeForm_PPC_rev_cplx_x(185) | 0.724499 cplx_x(185) → enzyme_PPC_rev | several | - | - | -
cplxForm_x(184) | protein_Cre03.g171950.t1.1 → cplx_x(184) | several | - | - | -
enzymeForm_PPC_cplx_x(184) | 0.601316 cplx_x(184) → enzyme_PPC | several | - | - | -
enzymeForm_PPC_rev_cplx_x(184) | 0.601316 cplx_x(184) → enzyme_PPC_rev | several | - | - | -
cplxForm_x(186) | protein_Cre16.g673852.t1.1 → cplx_x(186) | several | - | - | -
enzymeForm_PPC_cplx_x(186) | 0.691413 cplx_x(186) → enzyme_PPC | several | - | - | -
enzymeForm_PPC_rev_cplx_x(186) | 0.691413 cplx_x(186) → enzyme_PPC_rev | several | - | - | -
cplxForm_x(194) | protein_Cre12.g556600.t1.2 → cplx_x(194) | several | - | - | -
enzymeForm_GAPDH_nadp_cplx_x(194) | 1.18556 cplx_x(194) → enzyme_GAPDH_nadp | several | - | - | -
enzymeForm_GAPDH_nadp_rev_cplx_x(194) | 1.18556 cplx_x(194) → enzyme_GAPDH_nadp_rev | several | - | - | -
cplxForm_x(12) | protein_Cre02.g097900.t1.2 → cplx_x(12) | several | - | - | -
enzymeForm_ASPATm_cplx_x(12) | 1.29697 cplx_x(12) → enzyme_ASPATm | several | - | - | -
enzymeForm_ASPATm_rev_cplx_x(12) | 1.29697 cplx_x(12) → enzyme_ASPATm_rev | several | - | - | -
enzymeForm_CYSTAm_cplx_x(12) | 1.29697 cplx_x(12) → enzyme_CYSTAm | several | - | - | -
enzymeForm_CYSTAm_rev_cplx_x(12) | 1.29697 cplx_x(12) → enzyme_CYSTAm_rev | several | - | - | -
enzymeForm_AATCm_cplx_x(12) | 1.29697 cplx_x(12) → enzyme_AATCm | several | - | - | -
enzymeForm_AATCm_rev_cplx_x(12) | 1.29697 cplx_x(12) → enzyme_AATCm_rev | several | - | - | -
enzymeForm_AATGm_cplx_x(12) | 1.29697 cplx_x(12) → enzyme_AATGm | several | - | - | -
enzymeForm_AATGm_rev_cplx_x(12) | 1.29697 cplx_x(12) → enzyme_AATGm_rev | several | - | - | -
enzymeForm_CYSATm_cplx_x(12) | 1.29697 cplx_x(12) → enzyme_CYSATm | several | - | - | -
enzymeForm_CYSATm_rev_cplx_x(12) | 1.29697 cplx_x(12) → enzyme_CYSATm_rev | several | - | - | -
enzymeForm_POAT_cplx_x(12) | 1.29697 cplx_x(12) → enzyme_POAT | several | - | - | -
enzymeForm_POAT_rev_cplx_x(12) | 1.29697 cplx_x(12) → enzyme_POAT_rev | several | - | - | -
enzymeForm_POATm_cplx_x(12) | 1.29697 cplx_x(12) → enzyme_POATm | several | - | - | -
enzymeForm_POATm_rev_cplx_x(12) | 1.29697 cplx_x(12) → enzyme_POATm_rev | several | - | - | -
enzymeForm_TYRTA_cplx_x(12) | 1.29697 cplx_x(12) → enzyme_TYRTA | several | - | - | -
enzymeForm_TYRTA_rev_cplx_x(12) | 1.29697 cplx_x(12) → enzyme_TYRTA_rev | several | - | - | -
enzymeForm_TYRTAm_cplx_x(12) | 1.29697 cplx_x(12) → enzyme_TYRTAm | several | - | - | -
enzymeForm_TYRTAm_rev_cplx_x(12) | 1.29697 cplx_x(12) → enzyme_TYRTAm_rev | several | - | - | -
enzymeForm_ASPAT_cplx_x(12) | 1.29697 cplx_x(12) → enzyme_ASPAT | several | - | - | -
enzymeForm_ASPAT_rev_cplx_x(12) | 1.29697 cplx_x(12) → enzyme_ASPAT_rev | several | - | - | -
enzymeForm_TAT_cplx_x(12) | 1.29697 cplx_x(12) → enzyme_TAT | several | - | - | -
enzymeForm_TAT_rev_cplx_x(12) | 1.29697 cplx_x(12) → enzyme_TAT_rev | several | - | - | -
enzymeForm_NanoG0003_chl_cplx_x(12) | 1.29697 cplx_x(12) → enzyme_NanoG0003_chl | several | - | - | -
enzymeForm_NanoG0003_chl_rev_cplx_x(12) | 1.29697 cplx_x(12) → enzyme_NanoG0003_chl_rev | several | - | - | -
enzymeForm_NanoG0068_chl_cplx_x(12) | 1.29697 cplx_x(12) → enzyme_NanoG0068_chl | several | - | - | -
enzymeForm_NanoG0068_chl_rev_cplx_x(12) | 1.29697 cplx_x(12) → enzyme_NanoG0068_chl_rev | several | - | - | -
enzymeForm_NanoG0073_chl_cplx_x(12) | 1.29697 cplx_x(12) → enzyme_NanoG0073_chl | several | - | - | -
enzymeForm_NanoG0073_chl_rev_cplx_x(12) | 1.29697 cplx_x(12) → enzyme_NanoG0073_chl_rev | several | - | - | -
enzymeForm_NanoG0145_chl_cplx_x(12) | 1.29697 cplx_x(12) → enzyme_NanoG0145_chl | several | - | - | -
enzymeForm_NanoG0145_chl_rev_cplx_x(12) | 1.29697 cplx_x(12) → enzyme_NanoG0145_chl_rev | several | - | - | -
enzymeForm_NanoG0187_chl_cplx_x(12) | 1.29697 cplx_x(12) → enzyme_NanoG0187_chl | several | - | - | -
enzymeForm_NanoG0187_chl_rev_cplx_x(12) | 1.29697 cplx_x(12) → enzyme_NanoG0187_chl_rev | several | - | - | -
enzymeForm_NanoG1351_chl_cplx_x(12) | 1.29697 cplx_x(12) → enzyme_NanoG1351_chl | several | - | - | -
enzymeForm_NanoG1351_chl_rev_cplx_x(12) | 1.29697 cplx_x(12) → enzyme_NanoG1351_chl_rev | several | - | - | -
cplxForm_x(14) | protein_Cre09.g387726.t1.1 → cplx_x(14) | several | - | - | -
enzymeForm_ASPATm_cplx_x(14) | 1.30831 cplx_x(14) → enzyme_ASPATm | several | - | - | -
enzymeForm_ASPATm_rev_cplx_x(14) | 1.30831 cplx_x(14) → enzyme_ASPATm_rev | several | - | - | -
enzymeForm_CYSTAm_cplx_x(14) | 1.30831 cplx_x(14) → enzyme_CYSTAm | several | - | - | -
enzymeForm_CYSTAm_rev_cplx_x(14) | 1.30831 cplx_x(14) → enzyme_CYSTAm_rev | several | - | - | -
enzymeForm_AATCm_cplx_x(14) | 1.30831 cplx_x(14) → enzyme_AATCm | several | - | - | -
enzymeForm_AATCm_rev_cplx_x(14) | 1.30831 cplx_x(14) → enzyme_AATCm_rev | several | - | - | -
enzymeForm_AATGm_cplx_x(14) | 1.30831 cplx_x(14) → enzyme_AATGm | several | - | - | -
enzymeForm_AATGm_rev_cplx_x(14) | 1.30831 cplx_x(14) → enzyme_AATGm_rev | several | - | - | -
enzymeForm_CYSATm_cplx_x(14) | 1.30831 cplx_x(14) → enzyme_CYSATm | several | - | - | -
enzymeForm_CYSATm_rev_cplx_x(14) | 1.30831 cplx_x(14) → enzyme_CYSATm_rev | several | - | - | -
enzymeForm_POAT_cplx_x(14) | 1.30831 cplx_x(14) → enzyme_POAT | several | - | - | -
enzymeForm_POAT_rev_cplx_x(14) | 1.30831 cplx_x(14) → enzyme_POAT_rev | several | - | - | -
enzymeForm_POATm_cplx_x(14) | 1.30831 cplx_x(14) → enzyme_POATm | several | - | - | -
enzymeForm_POATm_rev_cplx_x(14) | 1.30831 cplx_x(14) → enzyme_POATm_rev | several | - | - | -
enzymeForm_TYRTA_cplx_x(14) | 1.30831 cplx_x(14) → enzyme_TYRTA | several | - | - | -
enzymeForm_TYRTA_rev_cplx_x(14) | 1.30831 cplx_x(14) → enzyme_TYRTA_rev | several | - | - | -
enzymeForm_TYRTAm_cplx_x(14) | 1.30831 cplx_x(14) → enzyme_TYRTAm | several | - | - | -
enzymeForm_TYRTAm_rev_cplx_x(14) | 1.30831 cplx_x(14) → enzyme_TYRTAm_rev | several | - | - | -
enzymeForm_ASPAT_cplx_x(14) | 1.30831 cplx_x(14) → enzyme_ASPAT | several | - | - | -
enzymeForm_ASPAT_rev_cplx_x(14) | 1.30831 cplx_x(14) → enzyme_ASPAT_rev | several | - | - | -
enzymeForm_TAT_cplx_x(14) | 1.30831 cplx_x(14) → enzyme_TAT | several | - | - | -
enzymeForm_TAT_rev_cplx_x(14) | 1.30831 cplx_x(14) → enzyme_TAT_rev | several | - | - | -
cplxForm_x(195) | protein_Cre06.g257950.t1.2 → cplx_x(195) | several | - | - | -
enzymeForm_ASPATm_cplx_x(195) | 1.28347 cplx_x(195) → enzyme_ASPATm | several | - | - | -
enzymeForm_ASPATm_rev_cplx_x(195) | 1.28347 cplx_x(195) → enzyme_ASPATm_rev | several | - | - | -
enzymeForm_CYSTAm_cplx_x(195) | 1.28347 cplx_x(195) → enzyme_CYSTAm | several | - | - | -
enzymeForm_CYSTAm_rev_cplx_x(195) | 1.28347 cplx_x(195) → enzyme_CYSTAm_rev | several | - | - | -
enzymeForm_AATCm_cplx_x(195) | 1.28347 cplx_x(195) → enzyme_AATCm | several | - | - | -
enzymeForm_AATCm_rev_cplx_x(195) | 1.28347 cplx_x(195) → enzyme_AATCm_rev | several | - | - | -
enzymeForm_AATGm_cplx_x(195) | 1.28347 cplx_x(195) → enzyme_AATGm | several | - | - | -
enzymeForm_AATGm_rev_cplx_x(195) | 1.28347 cplx_x(195) → enzyme_AATGm_rev | several | - | - | -
enzymeForm_POATm_cplx_x(195) | 1.28347 cplx_x(195) → enzyme_POATm | several | - | - | -
enzymeForm_POATm_rev_cplx_x(195) | 1.28347 cplx_x(195) → enzyme_POATm_rev | several | - | - | -
enzymeForm_TYRTAm_cplx_x(195) | 1.28347 cplx_x(195) → enzyme_TYRTAm | several | - | - | -
enzymeForm_TYRTAm_rev_cplx_x(195) | 1.28347 cplx_x(195) → enzyme_TYRTAm_rev | several | - | - | -
cplxForm_x(13) | protein_Cre02.g147302.t1.1 → cplx_x(13) | several | - | - | -
enzymeForm_ASPATm_cplx_x(13) | 1.35088 cplx_x(13) → enzyme_ASPATm | several | - | - | -
enzymeForm_ASPATm_rev_cplx_x(13) | 1.35088 cplx_x(13) → enzyme_ASPATm_rev | several | - | - | -
enzymeForm_CYSTAm_cplx_x(13) | 1.35088 cplx_x(13) → enzyme_CYSTAm | several | - | - | -
enzymeForm_CYSTAm_rev_cplx_x(13) | 1.35088 cplx_x(13) → enzyme_CYSTAm_rev | several | - | - | -
enzymeForm_AATCm_cplx_x(13) | 1.35088 cplx_x(13) → enzyme_AATCm | several | - | - | -
enzymeForm_AATCm_rev_cplx_x(13) | 1.35088 cplx_x(13) → enzyme_AATCm_rev | several | - | - | -
enzymeForm_AATGm_cplx_x(13) | 1.35088 cplx_x(13) → enzyme_AATGm | several | - | - | -
enzymeForm_AATGm_rev_cplx_x(13) | 1.35088 cplx_x(13) → enzyme_AATGm_rev | several | - | - | -
enzymeForm_POAT_cplx_x(13) | 1.35088 cplx_x(13) → enzyme_POAT | several | - | - | -
enzymeForm_POAT_rev_cplx_x(13) | 1.35088 cplx_x(13) → enzyme_POAT_rev | several | - | - | -
enzymeForm_AROAT_cplx_x(13) | 1.35088 cplx_x(13) → enzyme_AROAT | several | - | - | -
enzymeForm_AROAT_rev_cplx_x(13) | 1.35088 cplx_x(13) → enzyme_AROAT_rev | several | - | - | -
enzymeForm_AROAT2_cplx_x(13) | 1.35088 cplx_x(13) → enzyme_AROAT2 | several | - | - | -
enzymeForm_AROAT2_rev_cplx_x(13) | 1.35088 cplx_x(13) → enzyme_AROAT2_rev | several | - | - | -
enzymeForm_ASPAT_cplx_x(13) | 1.35088 cplx_x(13) → enzyme_ASPAT | several | - | - | -
enzymeForm_ASPAT_rev_cplx_x(13) | 1.35088 cplx_x(13) → enzyme_ASPAT_rev | several | - | - | -
enzymeForm_TAT_cplx_x(13) | 1.35088 cplx_x(13) → enzyme_TAT | several | - | - | -
enzymeForm_TAT_rev_cplx_x(13) | 1.35088 cplx_x(13) → enzyme_TAT_rev | several | - | - | -
enzymeForm_NanoG0003_chl_cplx_x(13) | 1.35088 cplx_x(13) → enzyme_NanoG0003_chl | several | - | - | -
enzymeForm_NanoG0003_chl_rev_cplx_x(13) | 1.35088 cplx_x(13) → enzyme_NanoG0003_chl_rev | several | - | - | -
enzymeForm_NanoG0068_chl_cplx_x(13) | 1.35088 cplx_x(13) → enzyme_NanoG0068_chl | several | - | - | -
enzymeForm_NanoG0068_chl_rev_cplx_x(13) | 1.35088 cplx_x(13) → enzyme_NanoG0068_chl_rev | several | - | - | -
enzymeForm_NanoG0145_chl_cplx_x(13) | 1.35088 cplx_x(13) → enzyme_NanoG0145_chl | several | - | - | -
enzymeForm_NanoG0145_chl_rev_cplx_x(13) | 1.35088 cplx_x(13) → enzyme_NanoG0145_chl_rev | several | - | - | -
enzymeForm_NanoG0187_chl_cplx_x(13) | 1.35088 cplx_x(13) → enzyme_NanoG0187_chl | several | - | - | -
enzymeForm_NanoG0187_chl_rev_cplx_x(13) | 1.35088 cplx_x(13) → enzyme_NanoG0187_chl_rev | several | - | - | -
enzymeForm_NanoG0189_chl_cplx_x(13) | 1.35088 cplx_x(13) → enzyme_NanoG0189_chl | several | - | - | -
enzymeForm_NanoG0189_chl_rev_cplx_x(13) | 1.35088 cplx_x(13) → enzyme_NanoG0189_chl_rev | several | - | - | -
enzymeForm_NanoG1351_chl_cplx_x(13) | 1.35088 cplx_x(13) → enzyme_NanoG1351_chl | several | - | - | -
enzymeForm_NanoG1351_chl_rev_cplx_x(13) | 1.35088 cplx_x(13) → enzyme_NanoG1351_chl_rev | several | - | - | -
cplxForm_x(226)x(225) | protein_Cre12.g554953.t1.1 + protein_Cre16.g687950.t1.2 → cplx_x(226)x(225) | several | - | - | -
enzymeForm_ETF_cplx_x(226)x(225) | 1.00929 cplx_x(226)x(225) → enzyme_ETF | several | - | - | -
enzymeForm_ETF_rev_cplx_x(226)x(225) | 1.00929 cplx_x(226)x(225) → enzyme_ETF_rev | several | - | - | -
cplxForm_x(227) | protein_Cre02.g094300.t1.2 → cplx_x(227) | several | - | - | -
enzymeForm_ETFQO_cplx_x(227) | 1.08505 cplx_x(227) → enzyme_ETFQO | several | - | - | -
enzymeForm_ETFQO_rev_cplx_x(227) | 1.08505 cplx_x(227) → enzyme_ETFQO_rev | several | - | - | -
cplxForm_x(228) | protein_Cre13.g607050.t1.2 → cplx_x(228) | several | - | - | -
enzymeForm_MERCPPYRST_cplx_x(228) | 1.58583 cplx_x(228) → enzyme_MERCPPYRST | several | - | - | -
enzymeForm_MERCPPYRST_rev_cplx_x(228) | 1.58583 cplx_x(228) → enzyme_MERCPPYRST_rev | several | - | - | -
cplxForm_x(232) | protein_Cre16.g664250.t1.2 → cplx_x(232) | several | - | - | -
enzymeForm_ACSERSULL_cplx_x(232) | 1.44756 cplx_x(232) → enzyme_ACSERSULL | several | - | - | -
enzymeForm_ACSERSULL_rev_cplx_x(232) | 1.44756 cplx_x(232) → enzyme_ACSERSULL_rev | several | - | - | -
enzymeForm_ACSERL_cplx_x(232) | 1.44756 cplx_x(232) → enzyme_ACSERL | several | - | - | -
enzymeForm_ACSERL_rev_cplx_x(232) | 1.44756 cplx_x(232) → enzyme_ACSERL_rev | several | - | - | -
enzymeForm_NanoG0066_chl_cplx_x(232) | 1.44756 cplx_x(232) → enzyme_NanoG0066_chl | several | - | - | -
enzymeForm_NanoG0066_chl_rev_cplx_x(232) | 1.44756 cplx_x(232) → enzyme_NanoG0066_chl_rev | several | - | - | -
enzymeForm_NanoG0070_chl_cplx_x(232) | 1.44756 cplx_x(232) → enzyme_NanoG0070_chl | several | - | - | -
enzymeForm_NanoG0070_chl_rev_cplx_x(232) | 1.44756 cplx_x(232) → enzyme_NanoG0070_chl_rev | several | - | - | -
enzymeForm_NanoG0086_chl_cplx_x(232) | 1.44756 cplx_x(232) → enzyme_NanoG0086_chl | several | - | - | -
enzymeForm_NanoG0086_chl_rev_cplx_x(232) | 1.44756 cplx_x(232) → enzyme_NanoG0086_chl_rev | several | - | - | -
cplxForm_x(233) | protein_Cre16.g685550.t1.2 → cplx_x(233) | several | - | - | -
enzymeForm_ACSERSULL_cplx_x(233) | 1.52518 cplx_x(233) → enzyme_ACSERSULL | several | - | - | -
enzymeForm_ACSERSULL_rev_cplx_x(233) | 1.52518 cplx_x(233) → enzyme_ACSERSULL_rev | several | - | - | -
enzymeForm_ACSERSULLm_cplx_x(233) | 1.52518 cplx_x(233) → enzyme_ACSERSULLm | several | - | - | -
enzymeForm_ACSERSULLm_rev_cplx_x(233) | 1.52518 cplx_x(233) → enzyme_ACSERSULLm_rev | several | - | - | -
enzymeForm_ACSERL_cplx_x(233) | 1.52518 cplx_x(233) → enzyme_ACSERL | several | - | - | -
enzymeForm_ACSERL_rev_cplx_x(233) | 1.52518 cplx_x(233) → enzyme_ACSERL_rev | several | - | - | -
enzymeForm_ACSERLm_cplx_x(233) | 1.52518 cplx_x(233) → enzyme_ACSERLm | several | - | - | -
enzymeForm_ACSERLm_rev_cplx_x(233) | 1.52518 cplx_x(233) → enzyme_ACSERLm_rev | several | - | - | -
enzymeForm_NanoG0066_chl_cplx_x(233) | 1.52518 cplx_x(233) → enzyme_NanoG0066_chl | several | - | - | -
enzymeForm_NanoG0066_chl_rev_cplx_x(233) | 1.52518 cplx_x(233) → enzyme_NanoG0066_chl_rev | several | - | - | -